2014005.0 (lanl/friendlyNets): Riboflavin metabolism
Organism: Bacillus sp. FJAT-44742
9 reactions and 7 genes.
The model file names no subsystems; reactions are grouped by the subsystem or pathway that their identifiers have in BiGG, VMH, KEGG or MetaCyc, so a group may be only a fragment of its pathway.

1. D-ribulose 5-phosphate formate-lyase (L-3,4-dihydroxybutan-2-one 4-phosphate-forming) (rxn05040_c0), EC 4.1.99.12
   D-Ribulose5-phosphate -> Formate + 3-4-dihydroxy-2-butanone4-phosphate + H+  (cytosol)
   Genes: WP_100398849.1 or WP_100400789.1

2. 5-amino-6-(D-ribitylamino)uracil butanedionetransferase (rxn03080_c0), EC 2.5.1.78
   4--1-D-Ribitylamino-5-aminouracil + 3-4-dihydroxy-2-butanone4-phosphate -> 6-7-Dimethyl-8--1-D-ribityllumazine + 2 H2O + Phosphate + H+  (cytosol)
   Genes: WP_100398479.1

3. 6,7-Dimethyl-8-(1-D-ribityl)lumazine:6,7-dimethyl-8-(1-D-ribityl)lumazine 2,3-butanediyltransferase (rxn00048_c0), EC 2.5.1.9
   H+ + 2 6-7-Dimethyl-8--1-D-ribityllumazine -> Riboflavin + 4--1-D-Ribitylamino-5-aminouracil  (cytosol)
   Genes: WP_100398478.1

4. ATP:riboflavin 5'-phosphotransferase (rxn00392_c0), EC 2.7.1.26
   Riboflavin + ATP -> FMN + ADP + H+  (cytosol)
   Genes: WP_100399313.1 or WP_198508957.1

5. ATP:FMN adenylyltransferase (rxn00122_c0), EC 2.7.7.2
   ATP + FMN -> PPi + FAD  (cytosol)
   Genes: WP_100399313.1 or WP_198508957.1

6. GTP 7,8-8,9-dihydrolase (diphosphate-forming) (rxn00300_c0), EC 3.5.4.25
   GTP + 3 H2O -> 2,5-Diamino-6-(5'-phosphoribosylamino)-4-pyrimidineone + PPi + Formate + 3 H+  (cytosol)
   Genes: WP_100398849.1 or WP_100400789.1

7. 2,5-Diamino-6-hydroxy-4-(5-phosphoribosylamino)-pyrimidine 2-aminohydrolase (rxn02475_c0), EC 3.5.4.26
   H2O + H+ + 2,5-Diamino-6-(5'-phosphoribosylamino)-4-pyrimidineone -> 5-Amino-6--5-phosphoribosylaminouracil + NH3  (cytosol)
   Genes: WP_198509014.1

8. 5-amino-6-(5-phosphoribitylamino)uracil:NADP+ 1'-oxidoreductase (rxn02474_c0), EC 1.1.1.193
   5-Amino-6--5-phosphoribitylaminouracil + NADP <-> NADPH + H+ + 5-Amino-6--5-phosphoribosylaminouracil  (cytosol)
   Genes: WP_198509014.1

9. 2,5-diamino-6-ribitylamino-4(3H)-pyrimidinone 5'-phosphate deaminase (rxn10506_c0), EC 3.5.4.-
   2,5-diamino-6-ribitylamino-4(3H)-pyrimidinone 5'-phosphate + H2O + H+ -> NH3 + 5-Amino-6--5-phosphoribitylaminouracil  (cytosol)
   Genes: WP_198509014.1

Genes: WP_100398849.1, WP_100400789.1, WP_100399313.1, WP_198508957.1, WP_100398479.1, WP_100398478.1, WP_198509014.1